model_updatedBiggDatabase (BioSystemsUM/bit-analysis): Reactions with no subsystem (part 4 of 5)
Organism: an organism or community that the file does not name
767 reactions and 328 genes.

468. h c+mqn8 c+nadh c→mql8 c+nad c
   h c H+ + nadh c Nicotinamide adenine dinucleotide - reduced + mqn8 c Menaquinone 8 → mql8 c Menaquinol 8 + nad c Nicotinamide adenine dinucleotide  (cytosol)

469. mal D c+nad c→co2 c+nadh c+pyr c, EC 1.1.1.83
   nad c Nicotinamide adenine dinucleotide + mal D c D-Malate → nadh c Nicotinamide adenine dinucleotide - reduced + co2 c CO2 CO2 + pyr c Pyruvate  (cytosol)
   Genes: WP_004087529 or WP_011098088

470. nad c+primAlc c⇌nadh c+aldehyde c
   primAlc c Primary alcohol + nad c Nicotinamide adenine dinucleotide ⇌ nadh c Nicotinamide adenine dinucleotide - reduced + aldehyde c Aldehyde  (cytosol)
   Genes: WP_004090975

471. nadh c+2.0co2dam c→h c+nad c+2.0co1dam c
   nadh c Nicotinamide adenine dinucleotide - reduced + 2 co2dam c Cob(II)yrinate a,c diamide → 2 co1dam c Cob(I)yrinate a,c diamide + h c H+ + nad c Nicotinamide adenine dinucleotide  (cytosol)

472. nad c+tartr L c⇌h c+nadh c+oxglyc c, EC 1.1.1.93
   nad c Nicotinamide adenine dinucleotide + tartr L c L-tartrate ⇌ h c H+ + nadh c Nicotinamide adenine dinucleotide - reduced + oxglyc_c_Oxaloglycolate C4H2O6  (cytosol)
   Genes: WP_004087529 or WP_011098088

473. 4per c+nad c⇌h c+nadh c+ohpb c, EC 1.1.1.290
   nad c Nicotinamide adenine dinucleotide + 4per c 4-Phospho-D-erythronate ⇌ h c H+ + nadh c Nicotinamide adenine dinucleotide - reduced + ohpb c 2-Oxo-3-hydroxy-4-phosphobutanoate  (cytosol)
   Genes: WP_004087583 or WP_012382419 or WP_004083473 or WP_004089106

474. adp c+h c+pep c→atp c+pyr c, EC 2.7.1.40
   adp c ADP C10H12N5O10P2 + h c H+ + pep c Phosphoenolpyruvate → pyr c Pyruvate + atp c ATP C10H12N5O13P3  (cytosol)
   Genes: WP_004088137

475. ala B c+pyr c⇌ala L c+msa c, EC 2.6.1.18
   ala B c Beta-Alanine + pyr c Pyruvate ⇌ ala L c L-Alanine + msa c Malonate semialdehyde  (cytosol)
   Genes: WP_004089174 or WP_012382421

476. ala L c+atp c+trnaala c→alatrna c+amp c+ppi c, EC 6.1.1.7
   trnaala c TRNA(Ala) + ala L c L-Alanine + atp c ATP C10H12N5O13P3 → amp c AMP C10H12N5O7P + alatrna c L-Alanyl-tRNA(Ala) + ppi c Diphosphate  (cytosol)
   Genes: WP_004087615

477. ala L c⇌ala D c, EC 5.1.1.1
   ala L c L-Alanine ⇌ ala D c D-Alanine  (cytosol)
   Genes: WP_004088182

478. ala L c+atp c+uamr c→adp c+h c+pi c+uama c, EC 6.3.2.8
   uamr c UDP-N-acetylmuramate + ala L c L-Alanine + atp c ATP C10H12N5O13P3 → pi c Phosphate + adp c ADP C10H12N5O10P2 + h c H+ + uama c UDP-N-acetylmuramoyl-L-alanine  (cytosol)
   Genes: WP_004090503 or WP_004087995

479. e4p c+h2o c+nad c⇌4per c+2.0h c+nadh c, EC 1.2.1.72
   nad c Nicotinamide adenine dinucleotide + h2o c H2O H2O + e4p c D-Erythrose 4-phosphate ⇌ 2 h c H+ + nadh c Nicotinamide adenine dinucleotide - reduced + 4per c 4-Phospho-D-erythronate  (cytosol)
   Genes: WP_004089784

480. gdp c+h c+man1p c→gdpmann c+pi c, EC 2.7.7.22
   gdp c GDP C10H12N5O11P2 + h c H+ + man1p c D-Mannose 1-phosphate → pi c Phosphate + gdpmann c GDP-D-mannose  (cytosol)
   Genes: WP_011097545

481. gdpmann c→gdpddman c+h2o c, EC 4.2.1.47
   gdpmann c GDP-D-mannose → gdpddman c GDP-4-dehydro-6-deoxy-D-mannose + h2o c H2O H2O  (cytosol)
   Genes: WP_011097543 or WP_004083513 or WP_004088689 or WP_004088690

482. 2.0h c+2.0nadh c+fol c→2.0nad c+thf c, EC 1.5.1.3
   2 h c H+ + 2 nadh c Nicotinamide adenine dinucleotide - reduced + fol c Folate → 2 nad c Nicotinamide adenine dinucleotide + thf c 5,6,7,8-Tetrahydrofolate  (cytosol)
   Genes: WP_004091064

483. mal L c+nad c→co2 c+nadh c+pyr c, EC 1.1.1.38, 1.1.1.39
   nad c Nicotinamide adenine dinucleotide + mal L c L-Malate → nadh c Nicotinamide adenine dinucleotide - reduced + co2 c CO2 CO2 + pyr c Pyruvate  (cytosol)
   Genes: WP_004087913

484. 1pyr5c c+2.0h c+nadh c→nad c+pro L c, EC 1.5.1.2, 1.5.99.8
   2 h c H+ + nadh c Nicotinamide adenine dinucleotide - reduced + 1pyr5c c 1-Pyrroline-5-carboxylate → pro L c L-Proline + nad c Nicotinamide adenine dinucleotide  (cytosol)
   Genes: WP_004087478

485. atp c+8.0coa c+7.0fad c+7.0nad c+hexadecacid c→8.0accoa c+amp c+7.0fadh2 c+7.0nadh c+ppi c
   hexadecacid c Hexadecanoic acid + 7 fad c Flavin adenine dinucleotide oxidized + 7 nad c Nicotinamide adenine dinucleotide + atp c ATP C10H12N5O13P3 + 8 coa c Coenzyme A → amp c AMP C10H12N5O7P + 8 accoa c Acetyl-CoA + 7 nadh c Nicotinamide adenine dinucleotide - reduced + ppi c Diphosphate + 7 fadh2 c Flavin adenine dinucleotide reduced  (cytosol)

486. accoa c+hom L c⇌coa c+achms c, EC 2.3.1.31
   accoa c Acetyl-CoA + hom L c L-Homoserine ⇌ achms c O Acetyl L homoserine C6H11NO4 + coa c Coenzyme A  (cytosol)
   Genes: WP_004088494

487. atp c+8.0coa c+7.0fad c+7.0nad c+hexedecacid c→8.0accoa c+amp c+7.0fadh2 c+7.0nadh c+ppi c
   hexedecacid c Hexadecenoic acid + 7 fad c Flavin adenine dinucleotide oxidized + 7 nad c Nicotinamide adenine dinucleotide + atp c ATP C10H12N5O13P3 + 8 coa c Coenzyme A → amp c AMP C10H12N5O7P + 8 accoa c Acetyl-CoA + 7 nadh c Nicotinamide adenine dinucleotide - reduced + ppi c Diphosphate + 7 fadh2 c Flavin adenine dinucleotide reduced  (cytosol)

488. h c+nadh c+q8 c→nad c+q8h2 c
   h c H+ + nadh c Nicotinamide adenine dinucleotide - reduced + q8 c Ubiquinone-8 → nad c Nicotinamide adenine dinucleotide + q8h2 c Ubiquinol-8  (cytosol)

489. 2ommbl c+2.0atp c+3.0h2o c+nad c→2omhmbl c+2.0adp c+3.0h c+nadh c+2.0pi c
   2ommbl c 2-Octaprenyl-3-methyl-6-methoxy- 1,4-benzoquinol + nad c Nicotinamide adenine dinucleotide + 2 atp c ATP C10H12N5O13P3 + 3 h2o c H2O H2O → 2 pi c Phosphate + 2 adp c ADP C10H12N5O10P2 + 3 h c H+ + nadh c Nicotinamide adenine dinucleotide - reduced + 2omhmbl c 2-Octaprenyl-3-methyl-5-hydroxy-6-methoxy-1,4-benzoquinol  (cytosol)
   Genes: WP_011097769

490. 2omhmbl c+amet c→ahcys c+h c+q8h2 c, EC 2.1.1.64
   2omhmbl c 2-Octaprenyl-3-methyl-5-hydroxy-6-methoxy-1,4-benzoquinol + amet c S-Adenosyl-L-methionine → ahcys c S-Adenosyl-L-homocysteine + h c H+ + q8h2 c Ubiquinol-8  (cytosol)
   Genes: WP_004088501

491. 5apru c+h c+nadph c→5aprbu c+nadp c, EC 1.1.1.193
   h c H+ + nadph c Nicotinamide adenine dinucleotide phosphate - reduced + 5apru c 5-Amino-6-(5'-phosphoribosylamino)uracil → nadp c Nicotinamide adenine dinucleotide phosphate + 5aprbu c 5-Amino-6-(5'-phosphoribitylamino)uracil  (cytosol)
   Genes: WP_004089675

492. 5aprbu c+h2o c→4r5au c+pi c, EC 3.1.3.104
   5aprbu c 5-Amino-6-(5'-phosphoribitylamino)uracil + h2o c H2O H2O → pi c Phosphate + 4r5au c 4-(1-D-Ribitylamino)-5-aminouracil  (cytosol)

493. 4r5au c+db4p c→dmlz c+2.0h2o c+pi c, EC 2.5.1.78, 2.5.1.9
   db4p c 3,4-dihydroxy-2-butanone 4-phosphate + 4r5au c 4-(1-D-Ribitylamino)-5-aminouracil → pi c Phosphate + dmlz c 6,7-Dimethyl-8-(1-D-ribityl)lumazine + 2 h2o c H2O H2O  (cytosol)
   Genes: WP_004086411

494. 2.0dmlz c→4r5au c+ribflv c, EC 2.5.1.9
   2 dmlz c 6,7-Dimethyl-8-(1-D-ribityl)lumazine → ribflv c Riboflavin C17H20N4O6 + 4r5au c 4-(1-D-Ribitylamino)-5-aminouracil  (cytosol)
   Genes: WP_004089677

495. atp c+ribflv c→adp c+fmn c+h c, EC 2.7.1.26
   ribflv c Riboflavin C17H20N4O6 + atp c ATP C10H12N5O13P3 → adp c ADP C10H12N5O10P2 + h c H+ + fmn c FMN C17H19N4O9P  (cytosol)
   Genes: WP_011098115

496. fmn c+h2o c→pi c+ribflv c, EC 3.1.3.2, 3.1.3.102
   fmn c FMN C17H19N4O9P + h2o c H2O H2O → pi c Phosphate + ribflv c Riboflavin C17H20N4O6  (cytosol)
   Genes: WP_004084374

497. h c+h2o c+25dhpp c→5apru c+nh4 c
   h c H+ + 25dhpp c 2 5 Diamino 6 hydroxy 4 5 phosphoribosylamino pyrimidine C9H14N5O8P + h2o c H2O H2O → 5apru c 5-Amino-6-(5'-phosphoribosylamino)uracil + nh4 c Ammonium  (cytosol)
   Genes: WP_004089675

498. h c+pphn c→co2 c+h2o c+phpyr c, EC 4.2.1.91, 4.2.1.51
   h c H+ + pphn c Prephenate → phpyr c Phenylpyruvate + co2 c CO2 CO2 + h2o c H2O H2O  (cytosol)
   Genes: WP_004091077

499. cpppg3 c+2.0h c+o2 c→2.0co2 c+2.0h2o c+pppg9 c, EC 1.3.3.3
   2 h c H+ + cpppg3 c Coproporphyrinogen III + o2 c O2 O2 → 2 co2 c CO2 CO2 + 2 h2o c H2O H2O + pppg9 c Protoporphyrinogen IX  (cytosol)
   Genes: WP_011097474

500. 1.5o2 c+pppg9 c→3.0h2o c+ppp9 c, EC 1.3.3.4
   1.5 o2 c O2 O2 + pppg9 c Protoporphyrinogen IX → ppp9 c Protoporphyrin + 3 h2o c H2O H2O  (cytosol)
   Genes: WP_004088973

501. fe2 c+ppp9 c→2.0h c+pheme c, EC 4.99.1.1
   ppp9 c Protoporphyrin + fe2 c Fe2+ mitochondria → pheme c Protoheme C34H30FeN4O4 + 2 h c H+  (cytosol)
   Genes: WP_004088767

502. h2o c+histd c+2.0nad c→3.0h c+his L c+2.0nadh c, EC 1.1.1.23
   histd c L-Histidinol + 2 nad c Nicotinamide adenine dinucleotide + h2o c H2O H2O → 3 h c H+ + 2 nadh c Nicotinamide adenine dinucleotide - reduced + his L c L-Histidine  (cytosol)
   Genes: WP_011098024

503. amet c+his L c→ahcys c+h c+NPmehis c
   his L c L-Histidine + amet c S-Adenosyl-L-methionine → ahcys c S-Adenosyl-L-homocysteine + h c H+ + NPmehis_c_N pai Methyl L histidine C7H11N3O2  (cytosol)
   Genes: WP_004087911

504. atp c+his L c+trnahis c→amp c+histrna c+ppi c, EC 6.1.1.21
   his L c L-Histidine + trnahis c TRNA(His) + atp c ATP C10H12N5O13P3 → amp c AMP C10H12N5O7P + ppi c Diphosphate + histrna c L-Histidyl-tRNA(His)  (cytosol)
   Genes: WP_011098026

505. 3pg c+nad c→3php c+h c+nadh c, EC 1.1.1.95
   nad c Nicotinamide adenine dinucleotide + 3pg c 3-Phospho-D-glycerate → h c H+ + nadh c Nicotinamide adenine dinucleotide - reduced + 3php c 3-Phosphohydroxypyruvate  (cytosol)
   Genes: WP_004088326

506. atp c+6.0coa c+5.0fad c+5.0nad c+dodecacid c→6.0accoa c+amp c+5.0fadh2 c+5.0nadh c+ppi c
   5 fad c Flavin adenine dinucleotide oxidized + 5 nad c Nicotinamide adenine dinucleotide + atp c ATP C10H12N5O13P3 + dodecacid c Dodecanoic acid + 6 coa c Coenzyme A → amp c AMP C10H12N5O7P + 6 accoa c Acetyl-CoA + 5 nadh c Nicotinamide adenine dinucleotide - reduced + ppi c Diphosphate + 5 fadh2 c Flavin adenine dinucleotide reduced  (cytosol)

507. atp c+9.0coa c+8.0fad c+8.0nad c+octadecacid c→9.0accoa c+amp c+8.0fadh2 c+8.0nadh c+ppi c
   8 fad c Flavin adenine dinucleotide oxidized + 8 nad c Nicotinamide adenine dinucleotide + atp c ATP C10H12N5O13P3 + 9 coa c Coenzyme A + octadecacid c Octadecanoic acid → amp c AMP C10H12N5O7P + 9 accoa c Acetyl-CoA + 8 nadh c Nicotinamide adenine dinucleotide - reduced + ppi c Diphosphate + 8 fadh2 c Flavin adenine dinucleotide reduced  (cytosol)

508. nad c+dhlplarg c→h c+nadh c+lplarg c
   nad c Nicotinamide adenine dinucleotide + dhlplarg c Dihydrolipoyl carrier protein LarG → h c H+ + nadh c Nicotinamide adenine dinucleotide - reduced + lplarg c Lipoyl carrier protein LarG  (cytosol)
   Genes: WP_004088198 or WP_004087874

509. atp c+8.0coa c+7.0fad c+7.0nad c+hepadecacid c→7.0accoa c+amp c+7.0fadh2 c+7.0nadh c+ppcoa c+ppi c
   7 fad c Flavin adenine dinucleotide oxidized + 7 nad c Nicotinamide adenine dinucleotide + atp c ATP C10H12N5O13P3 + 8 coa c Coenzyme A + hepadecacid c Heptadecanoic acid → amp c AMP C10H12N5O7P + 7 accoa c Acetyl-CoA + 7 nadh c Nicotinamide adenine dinucleotide - reduced + ppi c Diphosphate + 7 fadh2 c Flavin adenine dinucleotide reduced + ppcoa c Propanoyl-CoA  (cytosol)

510. nad c+actn R c→h c+nadh c+diact c, EC 1.1.1.303
   actn R c R Acetoin C4H8O2 + nad c Nicotinamide adenine dinucleotide → diact_c_Diacetyl C4H6O2 + h c H+ + nadh c Nicotinamide adenine dinucleotide - reduced  (cytosol)
   Genes: WP_012382419 or WP_004083473 or WP_004089628 or WP_004089106 or WP_004085289

511. h2o c+2.0nad c+udpg c→3.0h c+2.0nadh c+udpglcur c, EC 1.1.1.22
   2 nad c Nicotinamide adenine dinucleotide + udpg c UDPglucose + h2o c H2O H2O → 3 h c H+ + 2 nadh c Nicotinamide adenine dinucleotide - reduced + udpglcur c UDP-D-glucuronate  (cytosol)
   Genes: WP_004090155 or WP_004087335

512. gly c+hphaccoa c⇌coa c+hpa4gly c
   hphaccoa c 4 Hydroxyphenylacetyl CoA C29H42N7O18P3S + gly c Glycine ⇌ hpa4gly c 4-Hydroxyphenylacetylglycine + coa c Coenzyme A  (cytosol)
   Genes: WP_012382423

513. atp c+pro L c+trnapro c→amp c+ppi c+protrna c, EC 6.1.1.15
   trnapro c TRNA(Pro) + pro L c L-Proline + atp c ATP C10H12N5O13P3 → amp c AMP C10H12N5O7P + protrna c L-Prolyl-tRNA(Pro) + ppi c Diphosphate  (cytosol)
   Genes: WP_011098191

514. atp c+h2o c+pyr c→amp c+2.0h c+pep c+pi c, EC 2.7.9.2
   pyr c Pyruvate + atp c ATP C10H12N5O13P3 + h2o c H2O H2O → amp c AMP C10H12N5O7P + pi c Phosphate + 2 h c H+ + pep c Phosphoenolpyruvate  (cytosol)
   Genes: WP_011097678

515. itp c+oaa c⇌co2 c+idp c+pep c
   oaa c Oxaloacetate + itp c ITP C10H11N4O14P3 ⇌ idp c IDP C10H11N4O11P2 + co2 c CO2 CO2 + pep c Phosphoenolpyruvate  (cytosol)

516. atp c+idp c⇌adp c+itp c, EC 2.7.4.6
   idp c IDP C10H11N4O11P2 + atp c ATP C10H12N5O13P3 ⇌ adp c ADP C10H12N5O10P2 + itp c ITP C10H11N4O14P3  (cytosol)
   Genes: WP_004083578

517. h2o c+itp c→h c+imp c+ppi c, EC 3.6.1.8, 3.6.1.9
   h2o c H2O H2O + itp c ITP C10H11N4O14P3 → h c H+ + imp c IMP C10H11N4O8P + ppi c Diphosphate  (cytosol)
   Genes: WP_011097520

518. h2o c+imp c→ins c+pi c, EC 3.1.3.99, 3.1.3.5
   imp c IMP C10H11N4O8P + h2o c H2O H2O → pi c Phosphate + ins c Inosine  (cytosol)
   Genes: WP_004084374

519. asp L c+gtp c+imp c→dcamp c+gdp c+2.0h c+pi c, EC 6.3.4.4
   imp c IMP C10H11N4O8P + asp L c L-Aspartate + gtp c GTP C10H12N5O14P3 → pi c Phosphate + gdp c GDP C10H12N5O11P2 + 2 h c H+ + dcamp c N6-(1,2-Dicarboxyethyl)-AMP  (cytosol)
   Genes: WP_004089785

520. 2pg c⇌h2o c+pep c, EC 4.2.1.11
   2pg c D-Glycerate 2-phosphate ⇌ pep c Phosphoenolpyruvate + h2o c H2O H2O  (cytosol)
   Genes: WP_004090561

521. pep c+uacgam c→pi c+uaccg c, EC 2.5.1.7
   uacgam c UDP-N-acetyl-D-glucosamine + pep c Phosphoenolpyruvate → pi c Phosphate + uaccg c UDP-N-acetyl-3-O-(1-carboxyvinyl)-D-glucosamine  (cytosol)
   Genes: WP_004089202

522. ara5p c+h2o c+pep c→kdo8p c+pi c, EC 2.5.1.55
   ara5p c D-Arabinose 5-phosphate + pep c Phosphoenolpyruvate + h2o c H2O H2O → pi c Phosphate + kdo8p c 3-Deoxy-D-manno-octulosonate 8-phosphate  (cytosol)
   Genes: WP_004084011

523. h2o c+kdo8p c→kdo c+pi c, EC 3.1.3.45
   kdo8p c 3-Deoxy-D-manno-octulosonate 8-phosphate + h2o c H2O H2O → pi c Phosphate + kdo c 3-Deoxy-D-manno-2-octulosonate  (cytosol)
   Genes: WP_004089213

524. e4p c+h2o c+pep c→2dda7p c+pi c, EC 2.5.1.54
   pep c Phosphoenolpyruvate + h2o c H2O H2O + e4p c D-Erythrose 4-phosphate → pi c Phosphate + 2dda7p c 2-Dehydro-3-deoxy-D-arabino-heptonate 7-phosphate  (cytosol)
   Genes: WP_004087849

525. 2dda7p c→3dhq c+pi c, EC 4.2.3.4
   2dda7p c 2-Dehydro-3-deoxy-D-arabino-heptonate 7-phosphate → pi c Phosphate + 3dhq c 3-Dehydroquinate  (cytosol)
   Genes: WP_011097704

526. 3dhq c→3dhsk c+h2o c, EC 4.2.1.10
   3dhq c 3-Dehydroquinate → 3dhsk c 3-Dehydroshikimate + h2o c H2O H2O  (cytosol)
   Genes: WP_004087115

527. atp c+glu D c+uama c→adp c+h c+pi c+uamag c, EC 6.3.2.9
   uama c UDP-N-acetylmuramoyl-L-alanine + glu D c D-Glutamate + atp c ATP C10H12N5O13P3 → pi c Phosphate + adp c ADP C10H12N5O10P2 + h c H+ + uamag c UDP-N-acetylmuramoyl-L-alanyl-D-glutamate  (cytosol)
   Genes: WP_004090031

528. 26dap M c+atp c+uamag c→adp c+h c+pi c+ugmd c, EC 6.3.2.13
   26dap M c Meso-2,6-Diaminoheptanedioate + atp c ATP C10H12N5O13P3 + uamag c UDP-N-acetylmuramoyl-L-alanyl-D-glutamate → pi c Phosphate + adp c ADP C10H12N5O10P2 + h c H+ + ugmd c UDP-N-acetylmuramoyl-L-alanyl-D-gamma-glutamyl-meso-2,6-diaminopimelate  (cytosol)
   Genes: WP_011098288

529. atp c+gly c+trnagly c→amp c+glytrna c+ppi c, EC 6.1.1.14
   gly c Glycine + trnagly c TRNA(Gly) + atp c ATP C10H12N5O13P3 → amp c AMP C10H12N5O7P + ppi c Diphosphate + glytrna c Glycyl-tRNA(Gly)  (cytosol)

530. ckdo c+kdolipid4 c→cmp c+h c+kdo2lipid4 c, EC 2.4.99.13
   kdolipid4 c KDO-lipid IV(A) + ckdo c CMP-3-deoxy-D-manno-octulosonate → h c H+ + cmp c CMP C9H12N3O8P + kdo2lipid4 c KDO(2)-lipid IV(A)  (cytosol)
   Genes: WP_011097494

531. 4ppan c+ctp c+cys L c→4ppcys c+cmp c+h c+ppi c, EC 6.3.2.5
   4ppan c D-4'-Phosphopantothenate + ctp c CTP C9H12N3O14P3 + cys L c L-Cysteine → h c H+ + cmp c CMP C9H12N3O8P + ppi c Diphosphate + 4ppcys c N-((R)-4-Phosphopantothenoyl)-L-cysteine  (cytosol)
   Genes: WP_011097509

532. 2.045atp c+0.686ctp c+0.92gtp c+0.689utp c→1.25adp c+1.25pi c+3.091ppi c+rna c
   0.689 utp c UTP C9H11N2O15P3 + 0.686 ctp c CTP C9H12N3O14P3 + 2.045 atp c ATP C10H12N5O13P3 + 0.92 gtp c GTP C10H12N5O14P3 → 1.25 pi c Phosphate + 1.25 adp c ADP C10H12N5O10P2 + rna_c_RNA c + 3.091 ppi c Diphosphate  (cytosol)

533. air c+atp c+hco3 c→5caiz c+adp c+h c+pi c, EC 6.3.4.18
   air c 5-amino-1-(5-phospho-D-ribosyl)imidazole + atp c ATP C10H12N5O13P3 + hco3 c Bicarbonate → pi c Phosphate + adp c ADP C10H12N5O10P2 + h c H+ + 5caiz c 5-phosphoribosyl-5-carboxyaminoimidazole  (cytosol)
   Genes: WP_004087416

534. 2.0amet c+2.0cys L c+octapb c+2.0fdxrd c→2.0ala L c+2.0dad 5 c+lipopb c+2.0met L c+2.0fdxox c
   2 fdxrd c Reduced ferredoxin + 2 amet c S-Adenosyl-L-methionine + 2 cys L c L-Cysteine + octapb c Octanoate (protein bound) → 2 fdxox c Oxidized ferredoxin + 2 met L c L-Methionine + 2 ala L c L-Alanine + 2 dad 5 c 5'-Deoxyadenosine + lipopb c Lipoate (protein bound)  (cytosol)

535. atp c+met L c+trnamet c→amp c+mettrna c+ppi c, EC 6.1.1.10
   met L c L-Methionine + atp c ATP C10H12N5O13P3 + trnamet c TRNA(Met) → amp c AMP C10H12N5O7P + ppi c Diphosphate + mettrna c L-Methionyl-tRNA (Met)  (cytosol)
   Genes: WP_004088816

536. 10fthf c+mettrna c→fmettrna c+h c+thf c, EC 2.1.2.9
   mettrna c L-Methionyl-tRNA (Met) + 10fthf c 10-Formyltetrahydrofolate → h c H+ + thf c 5,6,7,8-Tetrahydrofolate + fmettrna c N-Formylmethionyl-tRNA  (cytosol)
   Genes: WP_004089641

537. 2ohph c+amet c→2omph c+ahcys c+h c, EC 2.1.1.222
   2ohph c 2-Octaprenyl-6-hydroxyphenol + amet c S-Adenosyl-L-methionine → ahcys c S-Adenosyl-L-homocysteine + h c H+ + 2omph c 2-Octaprenyl-6-methoxyphenol  (cytosol)
   Genes: WP_004088501

538. 2omph c+0.5o2 c→2ombzl c
   2omph c 2-Octaprenyl-6-methoxyphenol + 0.5 o2 c O2 O2 → 2ombzl c 2-Octaprenyl-6-methoxy-1,4-benzoquinol  (cytosol)
   Genes: WP_004088156 or WP_004088154

539. 2ombzl c+amet c→2ommbl c+ahcys c+h c, EC 2.1.1.201
   2ombzl c 2-Octaprenyl-6-methoxy-1,4-benzoquinol + amet c S-Adenosyl-L-methionine → ahcys c S-Adenosyl-L-homocysteine + h c H+ + 2ommbl c 2-Octaprenyl-3-methyl-6-methoxy- 1,4-benzoquinol  (cytosol)
   Genes: WP_004089034

540. amet c+2dmmq6 c→ahcys c+h c+mqn6 c
   2dmmq6 c 2-Demethylmenaquinone 6 + amet c S-Adenosyl-L-methionine → ahcys c S-Adenosyl-L-homocysteine + h c H+ + mqn6 c Menaquinone 6  (cytosol)
   Genes: WP_004089034

541. amet c+2ombz c→ahcys c+h c+2ommb c, EC 2.1.1.163, 2.1.1.201
   2ombz c 2-Octaprenyl-6-methoxy-1,4-benzoquinone + amet c S-Adenosyl-L-methionine → 2ommb c 2-Octaprenyl-3-methyl-6-methoxy-1,4-benzoquinone + ahcys c S-Adenosyl-L-homocysteine + h c H+  (cytosol)
   Genes: WP_004089034

542. amet c+cys L c+dtbt c→ala L c+btn c+dad 5 c+h c+met L c
   dtbt c Dethiobiotin + amet c S-Adenosyl-L-methionine + cys L c L-Cysteine → h c H+ + btn c Biotin + met L c L-Methionine + ala L c L-Alanine + dad 5 c 5'-Deoxyadenosine  (cytosol)

543. amet c+dmtphllqne c→ahcys c+h c+phllqne c, EC 2.1.1.163
   dmtphllqne c Demethylphylloquinone + amet c S-Adenosyl-L-methionine → ahcys c S-Adenosyl-L-homocysteine + h c H+ + phllqne c Phylloquinone  (cytosol)
   Genes: WP_004089034

544. 4hbz c+octdp c→3ophb c+ppi c, EC 2.5.1.39
   4hbz c 4-Hydroxybenzoate + octdp c All-trans-Octaprenyl diphosphate → ppi c Diphosphate + 3ophb c 3-Octaprenyl-4-hydroxybenzoate  (cytosol)
   Genes: WP_004087154

545. dhna c+octdp c→co2 c+h c+ppi c+2dmmq6 c
   dhna c 1,4-Dihydroxy-2-naphthoate + octdp c All-trans-Octaprenyl diphosphate → h c H+ + co2 c CO2 CO2 + 2dmmq6 c 2-Demethylmenaquinone 6 + ppi c Diphosphate  (cytosol)

546. h2o c+hisp c→histd c+pi c, EC 3.1.3.15
   hisp c L-Histidinol phosphate + h2o c H2O H2O → pi c Phosphate + histd c L-Histidinol  (cytosol)

547. acser c+h2s c→ac c+cys L c+h c, EC 2.5.1.65, 2.5.1.47
   acser c O-Acetyl-L-serine + h2s c Hydrogen sulfide → ac c Acetate + h c H+ + cys L c L-Cysteine  (cytosol)
   Genes: WP_004088146

548. cys L c+suchms c→cyst L c+h c+succ c, EC 2.5.1.48
   suchms c O-Succinyl-L-homoserine + cys L c L-Cysteine → h c H+ + cyst L c L-Cystathionine + succ c Succinate  (cytosol)
   Genes: WP_004088196

549. cyst L c+h2o c→hcys L c+nh4 c+pyr c, EC 4.4.1.8
   cyst L c L-Cystathionine + h2o c H2O H2O → hcys L c L-Homocysteine + pyr c Pyruvate + nh4 c Ammonium  (cytosol)
   Genes: WP_004088196

550. atp c+cys L c+trnacys c→amp c+cystrna c+ppi c, EC 6.1.1.15, 6.1.1.16
   trnacys c TRNA(Cys) + atp c ATP C10H12N5O13P3 + cys L c L-Cysteine → amp c AMP C10H12N5O7P + cystrna c L-Cysteinyl-tRNA(Cys) + ppi c Diphosphate  (cytosol)
   Genes: WP_004087897

551. cys L c+h2o c→h2s c+nh4 c+pyr c, EC 4.4.1.8, 4.4.1.1, 4.4.1.28
   cys L c L-Cysteine + h2o c H2O H2O → pyr c Pyruvate + h2s c Hydrogen sulfide + nh4 c Ammonium  (cytosol)
   Genes: WP_004088196

552. 4ppan c+atp c+cys L c→4ppcys c+amp c+h c+ppi c, EC 6.3.2.5
   4ppan c D-4'-Phosphopantothenate + atp c ATP C10H12N5O13P3 + cys L c L-Cysteine → amp c AMP C10H12N5O7P + h c H+ + ppi c Diphosphate + 4ppcys c N-((R)-4-Phosphopantothenoyl)-L-cysteine  (cytosol)
   Genes: WP_011097509

553. acser c+trdrd c+tsul c→ac c+cys L c+h c+so3 c+trdox c, EC 2.5.1.47, 2.5.1.49, 4.2.99.8
   acser c O-Acetyl-L-serine + tsul c Thiosulfate + trdrd c Reduced thioredoxin → ac c Acetate + h c H+ + trdox c Oxidized thioredoxin + cys L c L-Cysteine + so3 c Sulfite  (cytosol)
   Genes: WP_004088196 or WP_004088146

554. adp c+trdrd c→dadp c+h2o c+trdox c, EC 1.17.4.1
   adp c ADP C10H12N5O10P2 + trdrd c Reduced thioredoxin → trdox c Oxidized thioredoxin + dadp c DADP C10H12N5O9P2 + h2o c H2O H2O  (cytosol)

555. atp c+dadp c⇌adp c+datp c, EC 2.7.4.6
   dadp c DADP C10H12N5O9P2 + atp c ATP C10H12N5O13P3 ⇌ adp c ADP C10H12N5O10P2 + datp c DATP C10H12N5O12P3  (cytosol)
   Genes: WP_004083578

556. datp c+gmp c⇌dadp c+gdp c, EC 2.7.4.8
   gmp c GMP C10H12N5O8P + datp c DATP C10H12N5O12P3 ⇌ gdp c GDP C10H12N5O11P2 + dadp c DADP C10H12N5O9P2  (cytosol)
   Genes: WP_004089000

557. atp c+damp c⇌adp c+dadp c, EC 2.7.4.3, 2.7.4.11, 2.7.4.13
   damp c DAMP C10H12N5O6P + atp c ATP C10H12N5O13P3 ⇌ adp c ADP C10H12N5O10P2 + dadp c DADP C10H12N5O9P2  (cytosol)
   Genes: WP_004087997

558. paps c+trdrd c→2.0h c+pap c+so3 c+trdox c, EC 1.8.4.8
   paps c 3'-Phosphoadenylyl sulfate + trdrd c Reduced thioredoxin → 2 h c H+ + pap c Adenosine 3',5'-bisphosphate + trdox c Oxidized thioredoxin + so3 c Sulfite  (cytosol)
   Genes: WP_004089016

559. h2o c+pap c→amp c+pi c, EC 3.1.3.97, 3.1.3.7
   pap c Adenosine 3',5'-bisphosphate + h2o c H2O H2O → amp c AMP C10H12N5O7P + pi c Phosphate  (cytosol)
   Genes: WP_011097521

560. 0.3128gdpfuc c+0.0865kdolipid4cy c+0.0558unagam c→0.3128gdp c+0.0558udcpdp c+icolipacy c
   0.0558 unagam c Undecaprenyl-diphospho-N-acetylglucosamine-N-acetylmannosamine + 0.0865 kdolipid4cy c KDO-lipid IV A (Synechococcus elongatus 7942) + 0.3128 gdpfuc c GDP-L-fucose → 0.3128 gdp c GDP C10H12N5O11P2 + icolipacy_c_Inner core oligosaccharide lipid A (Synechococcus elongatus 7942) + 0.0558 udcpdp c Undecaprenyl diphosphate  (cytosol)

561. acACP c+5.0malACP c+10.0nadph c→5.0ACP c+5.0co2 c+10.0nadp c+dodecacp c
   10 nadph c Nicotinamide adenine dinucleotide phosphate - reduced + 5 malACP c Malonyl-[acyl-carrier protein] + acACP c Acetyl-ACP → 5 co2 c CO2 CO2 + 5 ACP c Acyl carrier protein + 10 nadp c Nicotinamide adenine dinucleotide phosphate + dodecacp c Dodecanoyl-[acp]  (cytosol)
   Genes: WP_012382419 or WP_004083473 or WP_004089628 or WP_004089106 or WP_004085289

562. 0.058decacp c+1.082hexacp c+0.032octacp c+0.185dodecacp c+0.013tetacp c+0.012penacp c+0.74hexeacp c+0.067hepacp c+0.06hepeacp c+1.443octeacp c+0.157bhdodec c→3.692ACP c+lipids c
   1.082 hexacp c Hexanoyl acyl carrier protein + 0.032 octacp c Octanoyl acyl carrier protein + 0.013 tetacp c Tetradecanoyl-ACP + 0.74 hexeacp c Hexadecenoyl-ACP + 0.067 hepacp c Heptadecanoyl-ACP + 0.06 hepeacp c Heptadecenoyl-ACP + 0.185 dodecacp c Dodecanoyl-[acp] + 1.443 octeacp c Octadecenoyl-ACP + 0.058 decacp c Decanoyl acyl carrier protein + 0.012 penacp c Pentadecanoyl-ACP + 0.157 bhdodec c Beta hydroxy dodecanoic acid → 3.692 ACP c Acyl carrier protein + lipids_c_Lipids c  (cytosol)

563. acACP c+7.0malACP c+13.0nadph c→7.0ACP c+7.0co2 c+13.0nadp c+hexeacp c
   13 nadph c Nicotinamide adenine dinucleotide phosphate - reduced + 7 malACP c Malonyl-[acyl-carrier protein] + acACP c Acetyl-ACP → 7 co2 c CO2 CO2 + 7 ACP c Acyl carrier protein + 13 nadp c Nicotinamide adenine dinucleotide phosphate + hexeacp c Hexadecenoyl-ACP  (cytosol)
   Genes: WP_012382419 or WP_004083473 or WP_004089628 or WP_004089106 or WP_004085289

564. 7.0malACP c+13.0nadph c+propacp c→7.0ACP c+7.0co2 c+13.0nadp c+hepeacp c
   13 nadph c Nicotinamide adenine dinucleotide phosphate - reduced + 7 malACP c Malonyl-[acyl-carrier protein] + propacp c Propanoyl-ACP → 7 co2 c CO2 CO2 + 7 ACP c Acyl carrier protein + 13 nadp c Nicotinamide adenine dinucleotide phosphate + hepeacp c Heptadecenoyl-ACP  (cytosol)
   Genes: WP_012382419 or WP_004083473 or WP_004089628 or WP_004089106 or WP_004085289

565. acACP c+7.0malACP c+14.0nadph c→7.0ACP c+7.0co2 c+14.0nadp c+hexacp c
   14 nadph c Nicotinamide adenine dinucleotide phosphate - reduced + 7 malACP c Malonyl-[acyl-carrier protein] + acACP c Acetyl-ACP → 7 co2 c CO2 CO2 + hexacp c Hexanoyl acyl carrier protein + 7 ACP c Acyl carrier protein + 14 nadp c Nicotinamide adenine dinucleotide phosphate  (cytosol)
   Genes: WP_012382419 or WP_004083473 or WP_004089628 or WP_004089106 or WP_004085289

566. acACP c+8.0malACP c+15.0nadph c→8.0ACP c+8.0co2 c+15.0nadp c+octeacp c
   15 nadph c Nicotinamide adenine dinucleotide phosphate - reduced + 8 malACP c Malonyl-[acyl-carrier protein] + acACP c Acetyl-ACP → 8 co2 c CO2 CO2 + 8 ACP c Acyl carrier protein + 15 nadp c Nicotinamide adenine dinucleotide phosphate + octeacp c Octadecenoyl-ACP  (cytosol)
   Genes: WP_012382419 or WP_004083473 or WP_004089628 or WP_004089106 or WP_004085289

567. 3.0malACP c+6.0nadph c+propacp c→3.0ACP c+3.0co2 c+6.0nadp c+nonacp c
   6 nadph c Nicotinamide adenine dinucleotide phosphate - reduced + 3 malACP c Malonyl-[acyl-carrier protein] + propacp c Propanoyl-ACP → nonacp c Nonanoyl-ACP + 3 co2 c CO2 CO2 + 3 ACP c Acyl carrier protein + 6 nadp c Nicotinamide adenine dinucleotide phosphate  (cytosol)
   Genes: WP_012382419 or WP_004083473 or WP_004089628 or WP_004089106 or WP_004085289

568. 6.0malACP c+11.0nadph c+propacp c→6.0ACP c+6.0co2 c+11.0nadp c+peneacp c
   11 nadph c Nicotinamide adenine dinucleotide phosphate - reduced + 6 malACP c Malonyl-[acyl-carrier protein] + propacp c Propanoyl-ACP → 6 co2 c CO2 CO2 + 6 ACP c Acyl carrier protein + 11 nadp c Nicotinamide adenine dinucleotide phosphate + peneacp c Pentadecenoyl-ACP  (cytosol)
   Genes: WP_012382419 or WP_004083473 or WP_004089628 or WP_004089106 or WP_004085289

569. 8.0malACP c+16.0nadph c+propacp c→8.0ACP c+8.0co2 c+16.0nadp c+nonaacp c
   16 nadph c Nicotinamide adenine dinucleotide phosphate - reduced + 8 malACP c Malonyl-[acyl-carrier protein] + propacp c Propanoyl-ACP → 8 co2 c CO2 CO2 + nonaacp c Nonadecanoyl-ACP + 8 ACP c Acyl carrier protein + 16 nadp c Nicotinamide adenine dinucleotide phosphate  (cytosol)
   Genes: WP_012382419 or WP_004083473 or WP_004089628 or WP_004089106 or WP_004085289

570. acACP c+4.0malACP c+8.0nadph c→4.0ACP c+4.0co2 c+8.0nadp c+decacp c
   8 nadph c Nicotinamide adenine dinucleotide phosphate - reduced + 4 malACP c Malonyl-[acyl-carrier protein] + acACP c Acetyl-ACP → 4 co2 c CO2 CO2 + 4 ACP c Acyl carrier protein + 8 nadp c Nicotinamide adenine dinucleotide phosphate + decacp c Decanoyl acyl carrier protein  (cytosol)
   Genes: WP_012382419 or WP_004083473 or WP_004089628 or WP_004089106 or WP_004085289

571. acACP c+8.0malACP c+16.0nadph c→8.0ACP c+8.0co2 c+16.0nadp c+octacp c
   16 nadph c Nicotinamide adenine dinucleotide phosphate - reduced + 8 malACP c Malonyl-[acyl-carrier protein] + acACP c Acetyl-ACP → 8 co2 c CO2 CO2 + 8 ACP c Acyl carrier protein + 16 nadp c Nicotinamide adenine dinucleotide phosphate + octacp c Octanoyl acyl carrier protein  (cytosol)
   Genes: WP_012382419 or WP_004083473 or WP_004089628 or WP_004089106 or WP_004085289

572. nadph c+1p3h5c c→nadp c+4hpro LT c
   nadph c Nicotinamide adenine dinucleotide phosphate - reduced + 1p3h5c c L 1 Pyrroline 3 hydroxy 5 carboxylate C5H6NO3 → 4hpro LT c Trans 4 Hydroxy L proline C5H9NO3 + nadp c Nicotinamide adenine dinucleotide phosphate  (cytosol)
   Genes: WP_004087478

573. 6.0malACP c+12.0nadph c+propacp c→6.0ACP c+6.0co2 c+12.0nadp c+penacp c
   12 nadph c Nicotinamide adenine dinucleotide phosphate - reduced + 6 malACP c Malonyl-[acyl-carrier protein] + propacp c Propanoyl-ACP → 6 co2 c CO2 CO2 + 6 ACP c Acyl carrier protein + 12 nadp c Nicotinamide adenine dinucleotide phosphate + penacp c Pentadecanoyl-ACP  (cytosol)
   Genes: WP_012382419 or WP_004083473 or WP_004089628 or WP_004089106 or WP_004085289

574. 8.0malACP c+15.0nadph c+propacp c→8.0ACP c+8.0co2 c+15.0nadp c+noneacp c
   15 nadph c Nicotinamide adenine dinucleotide phosphate - reduced + 8 malACP c Malonyl-[acyl-carrier protein] + propacp c Propanoyl-ACP → 8 co2 c CO2 CO2 + 8 ACP c Acyl carrier protein + 15 nadp c Nicotinamide adenine dinucleotide phosphate + noneacp c Nonadecenoyl-ACP  (cytosol)
   Genes: WP_012382419 or WP_004083473 or WP_004089628 or WP_004089106 or WP_004085289

575. nadph c+fol c→dhf c+nadp c, EC 1.5.1.3
   nadph c Nicotinamide adenine dinucleotide phosphate - reduced + fol c Folate → nadp c Nicotinamide adenine dinucleotide phosphate + dhf c 7,8-Dihydrofolate  (cytosol)
   Genes: WP_004091064

576. 5.0malACP c+10.0nadph c+propacp c→5.0ACP c+5.0co2 c+10.0nadp c+triacp c
   10 nadph c Nicotinamide adenine dinucleotide phosphate - reduced + 5 malACP c Malonyl-[acyl-carrier protein] + propacp c Propanoyl-ACP → 5 co2 c CO2 CO2 + 5 ACP c Acyl carrier protein + 10 nadp c Nicotinamide adenine dinucleotide phosphate + triacp c Tridecanoyl-ACP  (cytosol)
   Genes: WP_012382419 or WP_004083473 or WP_004089628 or WP_004089106 or WP_004085289

577. 7.0malACP c+14.0nadph c+propacp c→7.0ACP c+7.0co2 c+14.0nadp c+hepacp c
   14 nadph c Nicotinamide adenine dinucleotide phosphate - reduced + 7 malACP c Malonyl-[acyl-carrier protein] + propacp c Propanoyl-ACP → 7 co2 c CO2 CO2 + 7 ACP c Acyl carrier protein + 14 nadp c Nicotinamide adenine dinucleotide phosphate + hepacp c Heptadecanoyl-ACP  (cytosol)
   Genes: WP_012382419 or WP_004083473 or WP_004089628 or WP_004089106 or WP_004085289

578. chor c→pphn c, EC 5.4.99.5
   chor c Chorismate → pphn c Prephenate  (cytosol)
   Genes: WP_004091077

579. chor c+gln L c→anth c+glu L c+h c+pyr c, EC 4.1.3.27
   chor c Chorismate + gln L c L-Glutamine → anth c Anthranilate + h c H+ + glu L c L-Glutamate + pyr c Pyruvate  (cytosol)
   Genes: WP_004572884 or WP_004572977 or WP_011097527 or WP_011098135

580. h2o c+succoa c+thdp c→coa c+sl2a6o c, EC 2.3.1.117
   thdp c 2,3,4,5-Tetrahydrodipicolinate + succoa c Succinyl-CoA + h2o c H2O H2O → sl2a6o c N-Succinyl-2-L-amino-6-oxoheptanedioate + coa c Coenzyme A  (cytosol)
   Genes: WP_004087631

581. glyc3p c+mqn7 c⇌dhap c+mql7 c
   mqn7_c_Menaquinone 7 C46H64O2 + glyc3p c Glycerol 3-phosphate ⇌ mql7_c_Menaquinol 7 C46H66O2 + dhap c Dihydroxyacetone phosphate  (cytosol)
   Genes: WP_004088278

582. asp L c+fum c→h c+iasp c+succ c
   fum c Fumarate + asp L c L-Aspartate → h c H+ + succ c Succinate + iasp c Iminoaspartate  (cytosol)
   Genes: WP_004089284 or WP_004572875

583. fum c+h2o c⇌mal L c, EC 4.2.1.2
   fum c Fumarate + h2o c H2O H2O ⇌ mal L c L-Malate  (cytosol)
   Genes: WP_011097773 or WP_011097863

584. agm c+h2o c→ptrc c+urea c, EC 3.5.3.11
   agm c Agmatine + h2o c H2O H2O → urea c Urea CH4N2O + ptrc c Putrescine  (cytosol)

585. arg L c+atp c+trnaarg c→amp c+argtrna c+ppi c, EC 6.1.1.19
   trnaarg c TRNA(Arg) + arg L c L-Arginine + atp c ATP C10H12N5O13P3 → amp c AMP C10H12N5O7P + argtrna c L-Arginyl-tRNA(Arg) + ppi c Diphosphate  (cytosol)
   Genes: WP_011097507

586. atp c+skm c→adp c+h c+skm5p c, EC 2.7.1.71
   skm c Shikimate + atp c ATP C10H12N5O13P3 → adp c ADP C10H12N5O10P2 + h c H+ + skm5p c Shikimate 5-phosphate  (cytosol)
   Genes: WP_004090625

587. atp c+gln L c+h2o c+utp c→adp c+ctp c+glu L c+2.0h c+pi c, EC 6.3.4.2
   utp c UTP C9H11N2O15P3 + atp c ATP C10H12N5O13P3 + h2o c H2O H2O + gln L c L-Glutamine → pi c Phosphate + adp c ADP C10H12N5O10P2 + 2 h c H+ + glu L c L-Glutamate + ctp c CTP C9H12N3O14P3  (cytosol)
   Genes: WP_004090560

588. adn c+h2o c→ade c+rib D c, EC 3.2.2.1, 3.2.2.7, 3.2.2.8
   adn c Adenosine + h2o c H2O H2O → ade c Adenine + rib D c D-Ribose  (cytosol)

589. u3hga c+tetacp c→ACP c+h c+u23ga c
   u3hga c UDP-3-O-(3-hydroxytetradecanoyl)-D-glucosamine + tetacp c Tetradecanoyl-ACP → h c H+ + ACP c Acyl carrier protein + u23ga c UDP-2,3-bis(3-hydroxytetradecanoyl)glucosamine  (cytosol)
   Genes: WP_004089333

590. lipidX c+u23ga c→h c+lipidAds c+udp c, EC 2.4.1.182
   u23ga c UDP-2,3-bis(3-hydroxytetradecanoyl)glucosamine + lipidX c 2,3-Bis(3-hydroxytetradecanoyl)-beta-D-glucosaminyl 1-phosphate → lipidAds c Lipid A Disaccharide + h c H+ + udp c UDP C9H11N2O12P2  (cytosol)
   Genes: WP_004089337

591. atp c+lipidAds c→adp c+h c+lipidA c, EC 2.7.1.130
   lipidAds c Lipid A Disaccharide + atp c ATP C10H12N5O13P3 → adp c ADP C10H12N5O10P2 + h c H+ + lipidA c 2,3,2'3'-Tetrakis(beta-hydroxymyristoyl)-D-glucosaminyl-1,6-beta-D-glucosamine 1,4'-bisphosphate  (cytosol)
   Genes: WP_004089261

592. h2o c+u23ga c→h c+lipidX c+ump c
   u23ga c UDP-2,3-bis(3-hydroxytetradecanoyl)glucosamine + h2o c H2O H2O → h c H+ + lipidX c 2,3-Bis(3-hydroxytetradecanoyl)-beta-D-glucosaminyl 1-phosphate + ump c UMP C9H11N2O9P  (cytosol)
   Genes: WP_004090305

593. laur kdo2lipid4 c+tetacp c→ACP c+kdo2lipid4 c
   tetacp c Tetradecanoyl-ACP + laur kdo2lipid4 c KDO2-(lauroyl)-lipid4 → ACP c Acyl carrier protein + kdo2lipid4 c KDO(2)-lipid IV(A)  (cytosol)
   Genes: WP_004090638 or WP_004087650

594. uacgam c+tetacp c→ACP c+u3aga c
   uacgam c UDP-N-acetyl-D-glucosamine + tetacp c Tetradecanoyl-ACP → ACP c Acyl carrier protein + u3aga c UDP-3-O-(3-hydroxytetradecanoyl)-N-acetylglucosamine  (cytosol)
   Genes: WP_011097591

595. h2o c+u3aga c→ac c+u3hga c, EC 3.5.1.108
   u3aga c UDP-3-O-(3-hydroxytetradecanoyl)-N-acetylglucosamine + h2o c H2O H2O → ac c Acetate + u3hga c UDP-3-O-(3-hydroxytetradecanoyl)-D-glucosamine  (cytosol)
   Genes: WP_004090515

596. fad c+h2o c+phe D c→fadh2 c+nh4 c+phpyr c
   fad c Flavin adenine dinucleotide oxidized + h2o c H2O H2O + phe D c D-phenylalanine → phpyr c Phenylpyruvate + fadh2 c Flavin adenine dinucleotide reduced + nh4 c Ammonium  (cytosol)

597. h2o c+thmpp c→h c+pi c+thmmp c, EC 3.6.1.15
   thmpp c Thiamine diphosphate + h2o c H2O H2O → pi c Phosphate + h c H+ + thmmp c Thiamin monophosphate  (cytosol)
   Genes: WP_011097758

598. atp c+thmmp c→adp c+thmpp c, EC 2.7.4.16
   thmmp c Thiamin monophosphate + atp c ATP C10H12N5O13P3 → adp c ADP C10H12N5O10P2 + thmpp c Thiamine diphosphate  (cytosol)
   Genes: WP_004089682

599. lpam c+hethmpp c⇌thmpp c+adhlam c
   hethmpp_c_Hydroxy ethyl Thiamin diphosphate + lpam_c_Lipoamide C8H15NOS2 ⇌ adhlam c S-Acetyldihydrolipoamide + thmpp c Thiamine diphosphate  (cytosol)
   Genes: WP_004088516

600. dtdpglu c⇌dtdpgal c
   dtdpglu c DTDPglucose ⇌ dtdpgal c Dtdp-galactose  (cytosol)
   Genes: WP_004088425 or WP_004088268

601. e4p c+xu5p D c⇌f6p c+g3p c, EC 2.2.1.1
   xu5p D c D-Xylulose 5-phosphate + e4p c D-Erythrose 4-phosphate ⇌ g3p c Glyceraldehyde 3-phosphate + f6p c D-Fructose 6-phosphate  (cytosol)
   Genes: WP_004572864

602. f6p c+gln L c→gam6p c+glu L c, EC 2.6.1.16
   f6p c D-Fructose 6-phosphate + gln L c L-Glutamine → gam6p c D-Glucosamine 6-phosphate + glu L c L-Glutamate  (cytosol)
   Genes: WP_004087594

603. gam1p c⇌gam6p c, EC 5.4.2.10
   gam1p c D-Glucosamine 1-phosphate ⇌ gam6p c D-Glucosamine 6-phosphate  (cytosol)
   Genes: WP_004089079 or WP_004572931 or WP_011097510

604. man6p c⇌f6p c, EC 5.3.1.8
   man6p c D-Mannose 6-phosphate ⇌ f6p c D-Fructose 6-phosphate  (cytosol)
   Genes: WP_011097545

605. g6p c⇌f6p c, EC 5.3.1.9
   g6p c D-Glucose 6-phosphate ⇌ f6p c D-Fructose 6-phosphate  (cytosol)
   Genes: WP_004572957

606. g6p B c⇌f6p c, EC 5.3.1.9
   g6p B c Beta D glucose 6 phosphate C6H11O9P ⇌ f6p c D-Fructose 6-phosphate  (cytosol)
   Genes: WP_004572957

607. atp c+ile L c+trnaile c→amp c+iletrna c+ppi c, EC 6.1.1.5
   ile L c L-Isoleucine + trnaile c TRNA(Ile) + atp c ATP C10H12N5O13P3 → amp c AMP C10H12N5O7P + iletrna c L-Isoleucyl-tRNA(Ile) + ppi c Diphosphate  (cytosol)
   Genes: WP_011098114

608. dxyl5p c+thissh c+imgly c→h c+2.0h2o c+this c+2c4mthzep c
   thissh c Thiamine biosynthesis intermediate 5 + dxyl5p c 1-deoxy-D-xylulose 5-phosphate + imgly c Iminoglycine → h c H+ + this c Thiamine biosynthesis intermediate 1 + 2c4mthzep c 2-[(2R,5Z)-2-Carboxy-4-methylthiazol-5(2H)-ylidene]ethyl phosphate + 2 h2o c H2O H2O  (cytosol)
   Genes: WP_004090471

609. indole c+ser L c→h2o c+trp L c, EC 4.2.1.122, 4.2.1.20
   indole c Indole + ser L c L-Serine → trp L c L-Tryptophan + h2o c H2O H2O  (cytosol)
   Genes: WP_011097720